29382.24 (emmamglass/PATHGENN): Arginine and proline metabolism
Organism: Staphylococcus cohnii
33 reactions and 45 genes.
The model file names no subsystems; reactions are grouped by the subsystem or pathway that their identifiers have in BiGG, VMH, KEGG or MetaCyc, so a group may be only a fragment of its pathway.
The model names genes by KEGG entries, such as snl:BJD96_05630. These are probably homologs, not this organism's own genes.

1. D-Aspartate:2-oxoglutarate aminotransferase, EC 2.6.1.21
   D-Aspartate + 4-Hydroxy-2-oxoglutarate <=> 4-Hydroxy-L-glutamate + Oxaloacetate  (cytosol)
   Genes: snl:BJD96_05630

2. L-erythro-4-Hydroxyglutamate:NAD+ oxidoreductase, EC 1.5.1.12, 1.5.99.8
   NADH + 2 H+ + 4-Hydroxy-L-glutamate <=> L-4-Hydroxyglutamatesemialdehyde + H2O + NAD  (cytosol)
   Genes: len:LEP3755_09400 or scoh:BZ166_06190

3. HPROa, EC 1.5.1.2
   trans-4-Hydroxy-L-proline + NAD <=> 3-Hydroxy-L-1-pyrroline-5-carboxylate + NADH + 2 H+  (cytosol)
   Genes: scoh:BZ166_10850 or fpla:A4U99_07255

4. L-hydroxyproline dehydrogenase (NADP), EC 1.5.1.2
   NADP + trans-4-Hydroxy-L-proline <=> NADPH + 2 H+ + 3-Hydroxy-L-1-pyrroline-5-carboxylate  (cytosol)
   Genes: scoh:BZ166_10850 or fpla:A4U99_07255

5. N4-Acetylaminobutanal:NAD+ oxidoreductase, EC 1.2.1.3
   N4-Acetylaminobutanal + H2O + NAD <=> 4-Acetamidobutanoate + NADH + 2 H+  (cytosol)
   Genes: scoh:BZ166_05475 or scoh:BZ166_08815 or scoh:BZ166_08295 or sld:T261_0279

6. 4-Aminobutyraldehyde:NAD+ oxidoreductase, EC 1.2.1.3
   4-Aminobutanal + H2O + NADP <=> GABA + NADPH + 2 H+  (cytosol)
   Genes: scoh:BZ166_05475 or scoh:BZ166_08815 or scoh:BZ166_08295 or sld:T261_0279

7. 1-pyrroline dehydrogenase, EC 1.2.1.-, 1.2.1.19, 1.2.1.3
   H2O + NAD + 4-Aminobutanal <=> NADH + 2 H+ + GABA  (cytosol)
   Genes: scoh:BZ166_05475 or scoh:BZ166_08815 or scoh:BZ166_08295 or sld:T261_0279

8. L-Arginine,NADPH:oxygen oxidoreductase (nitric-oxide-forming), EC 1.14.13.39
   2 L-Arginine + 3 NADPH + 4 O2 + H+ => 2 Citrulline + 2 NO + 4 H2O + 3 NADP  (cytosol)
   Genes: toq:HCG51_05865

9. N-(omega)-Hydroxyarginine,NADPH:oxygen oxidoreductase(nitric-oxide-forming), EC 1.14.13.165, 1.14.13.39
   2 N-(omega)-Hydroxyarginine + NADPH + 2 O2 <=> 2 H2O + NADP + H+ + 2 Citrulline + 2 NO  (cytosol)
   Genes: toq:HCG51_05865

10. L-Arginine,Nadph:Oxygen Oxidoreductase (N-(Omega)-Hydroxyarginine-Forming), EC 1.14.13.39
   NADPH + O2 + L-Arginine + H+ => H2O + NADP + N-(omega)-Hydroxyarginine  (cytosol)
   Genes: toq:HCG51_05865

11. L-erythro-4-Hydroxyglutamate:2-oxoglutarate aminotransferase, EC 2.6.1.1, 2.6.1.23
   (2S,4R)-2-amino-4-hydroxypentanedioate + 2-Oxoglutarate <=> (2R)-2-hydroxy-4-oxopentanedioate + L-Glutamate  (cytosol)
   Genes: tphg:FUT81_09625

12. L-Ornithine:2-oxo-acid aminotransferase, EC 2.6.1.13
   Ornithine + 2-Oxoglutarate <=> L-Glutamate5-semialdehyde + L-Glutamate  (cytosol)
   Genes: scoh:BZ166_01025 or snl:BJD96_01525

13. Amino-Acid N-Acetyltransferase, EC 2.3.1.1
   Acetyl-CoA + L-Glutamate => CoA + H+ + N-Acetyl-L-glutamate  (cytosol)
   Genes: csr:Cspa_c42080 or snl:BJD96_01535 or ade:Adeh_1022

14. ACETYLGLUTKIN-RXN, EC 2.7.2.8
   N-Acetyl-L-glutamate + ATP <=> n-acetylglutamyl-phosphate + ADP  (cytosol)
   Genes: scoh:BZ166_05725

15. N-Acetyl-G-Glutamyl-Phosphate Reductase, Irreversible, Mitochondrial, EC 1.2.1.38
   NADPH + H+ + n-acetylglutamyl-phosphate <=> 2-Acetamido-5-oxopentanoate + NADP + Phosphate  (cytosol)
   Genes: scoh:BZ166_05715

16. 2-N-acetyl-L-ornithine:L-glutamate N-acetyltransferase, EC 2.3.1.35
   N-Acetylornithine + L-Glutamate <=> Ornithine + N-Acetyl-L-glutamate  (cytosol)
   Genes: snl:BJD96_01535

17. ARGINASE-RXN, EC 3.5.3.1
   H2O + L-Arginine <=> Ornithine + Urea  (cytosol)
   Genes: seqo:SE1039_18560

18. L-Ornithine Ammonia-Lyase (Cyclizing; L-Proline-Forming), EC 4.3.1.12
   Ornithine => L-Proline + NH3  (cytosol)
   Genes: snl:BJD96_12255 or car:cauri_1343

19. Proline Racemase, EC 5.1.1.4
   L-Proline => D-Proline  (cytosol)
   Genes: hhi:HAH_2901

20. 1-pyrroline-5-carboxylate reductase, EC 1.5.1.2
   NADP + L-Proline <=> 1-Pyrroline-5-carboxylate + NADPH + 2 H+  (cytosol)
   Genes: scoh:BZ166_10850 or fpla:A4U99_07255

21. 1-pyrroline-5-carboxylate reductase, EC 1.5.1.2
   NAD + L-Proline <=> NADH + 2 H+ + 1-Pyrroline-5-carboxylate  (cytosol)
   Genes: scoh:BZ166_10850 or fpla:A4U99_07255

22. Carbamoyl-phosphate:L-ornithine carbamoyltransferase, EC 2.1.3.3
   Ornithine + Carbamoylphosphate => Phosphate + H+ + Citrulline  (cytosol)
   Genes: snl:BJD96_01585

23. Urea:carbon-dioxide ligase (ADP-forming), EC 6.3.4.6
   ATP + Urea + H2CO3 <=> ADP + Phosphate + H+ + Allophanate  (cytosol)
   Genes: htq:FRZ44_06530

24. Urea-1-carboxylate amidohydrolase, EC 3.5.1.54
   Allophanate + H2O + 3 H+ => 2 CO2 + 2 NH3  (cytosol)
   Genes: acb:A1S_1269 or psb:Psyr_2720 or ndp:E2C04_14660 or rle:pRL100433

25. L-Glutamate 5-semialdehyde:NAD+ oxidoreductase, EC 1.2.1.88, 1.5.1.12
   H2O + NAD + L-Glutamate5-semialdehyde <=> NADH + L-Glutamate + 2 H+  (cytosol)
   Genes: len:LEP3755_09400 or scoh:BZ166_06190

26. Creatinine iminohydrolase, EC 3.5.4.1, 3.5.4.21
   Creatinine + H2O + H+ <=> N-Methylhydantoin + NH3  (cytosol)
   Genes: scoh:BZ166_05135 or sfa:Sfla_2548

27. rxn05124, EC 1.4.3.-, 1.4.3.M3
   gamma-L-Glutamylputrescine + H2O + O2 => gamma-glutamyl-gamma-butyraldehyde + NH3 + H2O2  (cytosol)
   Genes: bac:BamMC406_5161

28. ARGDC, EC 4.1.1.19
   L-Arginine + H+ <=> Agmatine + CO2  (cytosol)
   Genes: spor:SporoP33_09465

29. Agmatinase, EC 3.5.3.11
   H2O + Agmatine => Urea + Putrescine  (cytosol)
   Genes: scoh:BZ166_02795

30. Acetyl-Coa:Putrescine N-Acetyltransferase, EC 2.3.1.57
   Putrescine + Acetyl-CoA => N-Acetylputrescine + CoA + H+  (cytosol)
   Genes: scoh:BZ166_09790 or vhl:BME96_05920 or cgh:CGC50_02845 or pib:BBD41_22950 or tkr:C7K43_06980 or hhw:NCTC503_00024 or aarg:Aargi30884_21960 or capn:CBG49_11935

31. Atp:L-Arginine Nomega-Phosphotransferase, EC 2.7.3.3
   ATP + L-Arginine <=> Phosphoarginine + ADP + H+  (cytosol)
   Genes: alp:LPB137_00180

32. 4-Guanidinobutanamide amidohydrolase, EC 3.5.1.4
   4-Guanidinobutanamide + H2O => 4-Guanidinobutanoate + NH3  (cytosol)
   Genes: vei:Veis_0353 or lagg:B0E33_10030

33. Creatinine amidohydrolase, EC 3.5.2.10
   Creatinine + H2O <=> Creatine  (cytosol)
   Genes: crs:FQB35_12790

Genes: hhi:HAH_2901, snl:BJD96_05630, scoh:BZ166_09790, vhl:BME96_05920, cgh:CGC50_02845, pib:BBD41_22950, tkr:C7K43_06980, hhw:NCTC503_00024, aarg:Aargi30884_21960, capn:CBG49_11935, scoh:BZ166_10850, fpla:A4U99_07255, scoh:BZ166_05475, scoh:BZ166_08815, scoh:BZ166_08295, sld:T261_0279, toq:HCG51_05865, scoh:BZ166_05725, tphg:FUT81_09625, scoh:BZ166_05135, sfa:Sfla_2548, acb:A1S_1269, psb:Psyr_2720, ndp:E2C04_14660, rle:pRL100433, scoh:BZ166_01025, snl:BJD96_01525, bac:BamMC406_5161, csr:Cspa_c42080, snl:BJD96_01535, ade:Adeh_1022, spor:SporoP33_09465, len:LEP3755_09400, scoh:BZ166_06190, alp:LPB137_00180, seqo:SE1039_18560, htq:FRZ44_06530, snl:BJD96_12255, car:cauri_1343, vei:Veis_0353, lagg:B0E33_10030, crs:FQB35_12790, scoh:BZ166_02795, snl:BJD96_01585, scoh:BZ166_05715